uracil degradation III in an organism or community that the file does not name
Subsystem of UTI89 (PaulineGHG/aucomana), a genome-scale metabolic model of an organism or community that the file does not name. It holds 3 reactions and 2 genes.

reaction | equation | compartment | EC | gene rule | PMID
RXN-8974: 3-hydroxypropionate dehydrogenase (NADP+) | 3-oxopropanoate + NADPH + H+ → 3-hydroxypropanoate + NADP+ | cytosol | - | UTI89_C1071 | -
RXN0-5222: cyanase | 2 H+ + carbamate → CO2 + ammonium | cytosol | - | - | -
RXN0-6444: pyrimidine oxygenase | uracil + dioxygen + FMNH2 + NADH → (Z)-3-ureidoacrylate + FMN + H2O + NAD+ + H+ | cytosol | - | UTI89_C1075 | -